SRR9206028.asm1 (Gibbons-Lab/2021_microbiome_course_data): Cysteine Metabolism
Organism: an organism or community that the file does not name
17 reactions and 29 genes.
The model file names no subsystems; reactions are grouped by the subsystem or pathway that their identifiers have in BiGG, VMH, KEGG or MetaCyc, so a group may be only a fragment of its pathway.

1. 3-sulfino-alanine transaminase (irreversible), EC 2.6.1.1
   3-Sulfino-L-alanine + 2-Oxoglutarate + H+ <=> 3-Sulfinopyruvate + L-Glutamate  (cytosol)
   Genes: k141_47_155 or k141_57_6

2. Alanyl aminopeptidase (cys-gly), EC 3.4.11.1, 3.4.11.2, 3.4.11.23, 3.4.13.-, 3.4.13.18
   Cys Gly + H2O => L-Cysteine + Glycine  (cytosol)
   Genes: k141_120_118 or k141_48_74 or k141_66_114 or (k141_41_54 and k141_58_249)

3. Cysteine Desulfhydrase, EC 4.4.1.1, 4.4.1.28, 4.4.1.8
   L-Cysteine + H2O => Hydrogen sulfide + Ammonium + Pyruvate  (cytosol)
   Genes: k141_110_15 or k141_119_16 or k141_27_4 or k141_47_46 or k141_88_28

4. Cysteine synthase, EC 2.5.1.47, 2.5.1.65
   O-Acetyl-L-serine + Hydrogen sulfide => Acetate + L-Cysteine + H+  (cytosol)
   Genes: k141_110_15 or k141_18_120 or k141_67_9

5. Cysteine desulfurase
   L-Cysteine <=> L-Alanine + Sulfur  (cytosol)
   Genes: k141_115_71

6. Cysteine transaminase, EC 2.6.1.1, 2.6.1.3
   2-Oxoglutarate + L-Cysteine => L-Glutamate + Mercaptopyruvate  (cytosol)
   Genes: k141_115_365 or k141_47_155 or k141_57_6

7. Cysteine synthase, EC 2.5.1.47, 2.5.1.65
   O-Acetyl-L-serine + Hydrogen sulfide => Acetate + L-Cysteine + H+  (cytosol)
   Genes: k141_18_120

8. ASPA2
   3-Sulfino-L-alanine + 2-Oxoglutarate + H+ => 3-Sulfinopyruvate + L-Glutamate  (cytosol)
   Genes: k141_57_6

9. Sulfate adenyltransferase, EC 2.7.7.4
   ATP + GTP + H2O + Sulfate => Adenosine 5'-phosphosulfate + GDP + Phosphate + Diphosphate  (cytosol)
   Genes: k141_31_25 and k141_31_26

10. Adenylyl-sulfate kinase, EC 2.7.1.25
   Adenosine 5'-phosphosulfate + ATP => ADP + H+ + 3'-Phosphoadenylyl sulfate  (cytosol)
   Genes: k141_31_25 or k141_31_27 or (k141_31_25 and k141_31_26)

11. Phosphoadenylyl-sulfate reductase (thioredoxin), EC 1.8.4.8
   3'-Phosphoadenylyl sulfate + Reduced thioredoxin => 2 H+ + Adenosine 3',5'-bisphosphate + Sulfite + Oxidized thioredoxin  (cytosol)
   Genes: k141_110_120 or k141_110_218 or k141_60_47

12. 3',5'-bisphosphate nucleotidase, EC 3.1.3.7, 3.1.3.97
   H2O + Adenosine 3',5'-bisphosphate => AMP + Phosphate  (cytosol)
   Genes: k141_31_29

13. Sulfite reductase (NADPH2), EC 1.8.1.2
   5 H+ + 3 NADPH + Sulfite => 3 H2O + Hydrogen sulfide + 3 NADP+  (cytosol)
   Genes: k141_48_129 or k141_62_3

14. Serine O-acetyltransferase, EC 2.3.1.30
   Acetyl-CoA + L-Serine <=> O-Acetyl-L-serine + CoA  (cytosol)
   Genes: k141_31_49 or k141_58_131 or k141_98_173

15. Cysteine synthase  Thiosulfate, EC 2.5.1.47, 2.5.1.49, 4.2.99.8
   O-Acetyl-L-serine + Reduced thioredoxin + Thiosulfate => Acetate + L-Cysteine + H+ + Sulfite + Oxidized thioredoxin  (cytosol)
   Genes: k141_110_15 or k141_18_120

16. O-acetyl-L-serine sulfhydrylase, EC 2.5.1.47
   O-Acetyl-L-serine + Thiosulfate => Acetate + S-Sulfo-L-cysteine  (cytosol)
   Genes: k141_108_4 or k141_18_120

17. S-sulfo-L-cysteine sulfite lyase
   2 Reduced glutathione + S-Sulfo-L-cysteine => L-Cysteine + Oxidized glutathione + H+ + Sulfite  (cytosol)

Genes: k141_47_155, k141_57_6, k141_31_25, k141_31_27, k141_31_26, k141_110_15, k141_18_120, k141_120_118, k141_48_74, k141_66_114, k141_41_54, k141_58_249, k141_31_29, k141_119_16, k141_27_4, k141_47_46, k141_88_28, k141_115_71, k141_67_9, k141_115_365, k141_110_120, k141_110_218, k141_60_47, k141_31_49, k141_58_131, k141_98_173, k141_108_4, k141_48_129, k141_62_3